The Consensus Genome-Scale Metabolic Model of Yeast (hongzhonglu/digital_cell_course): Glycerolipid metabolism (part 2 of 2)
Organism: Saccharomyces cerevisiae S288C
188 reactions and 27 genes.

94. PA kinase (1-16:1, 2-18:1), Golgi membrane (r_3337)
   phosphatidate (1-16:1, 2-18:1) + H+ + ATP ⇌ ADP + 1,2-diacylglycerol 3-diphosphate (1-16:1, 2-18:1)  (Golgi membrane)
   Note: model.S(1640,2939) curated (PR #222)

95. PA kinase (1-18:0, 2-18:1), Golgi membrane (r_3338)
   phosphatidate (1-18:0, 2-18:1) + H+ + ATP ⇌ ADP + 1,2-diacylglycerol 3-diphosphate (1-18:0, 2-18:1)  (Golgi membrane)
   Note: model.S(1640,2940) curated (PR #222)

96. PA kinase (1-18:1, 2-18:1), Golgi membrane (r_3339)
   phosphatidate (1-18:1, 2-18:1) + H+ + ATP ⇌ ADP + 1,2-diacylglycerol 3-diphosphate (1-18:1, 2-18:1)  (Golgi membrane)
   Note: model.S(1640,2941) curated (PR #222)

97. acyl-CoA:sn-glycerol-3-phosphate 1-O-acyltransferase (r_4277), EC 2.3.1.51
   Acyl-CoA + 1-acyl-sn-glycerol 3-phosphate ⇌ CoA + 1,2-diacyl-sn-glycerol 3-phosphate  (endoplasmic reticulum)
   Genes: ICT1 [YLR099C] or LOA1 [YPR139C]
   Note: added after new annotation (PR #142)

98. D-Glyceraldehyde:NAD+ oxidoreductase (r_4291), EC 1.2.1.3
   D-glyceraldehyde + H2O + NAD ⇌ 2 H+ + NADH + D-Glycerate  (cytoplasm)
   Genes: HFD1 [YMR110C]
   Note: added after new annotation (PR #142)

99. Glycerol-2-phosphate phosphohydrolase (r_4342), EC 3.1.3.19
   H2O + glycerol 2-phosphate(2-) → glycerol + phosphate  (cytoplasm)
   Note: added after the Biolog update (PR #149); rhea:13105;glycerol 2-phosphate(2-)_P Source

100. glycerol-1-phosphate phosphohydrolase (r_4435)
   H2O + glycerol 1-phosphate → glycerol + phosphate  (cytoplasm)
   Genes: GPP1 [YIL053W] or GPP2 [YER062C]
   Note: added after the Biolog update (PR #149); glycerol 1-phosphate_P Source

101. PA phosphatase (1-16:0, 2-16:1), vacuolar membrane (r_2352), EC 3.1.3.4, 3.1.3.81
   phosphatidate (1-16:0, 2-16:1) + H2O → phosphate + diglyceride (1-16:0, 2-16:1) + 2 H+  (vacuolar membrane)
   Genes: DPP1 [YDR284C]
   Evidence: PMID 22345606
   Note: model.S(1658,1044) curated (PR #222)

102. PA phosphatase (1-16:0, 2-18:1), vacuolar membrane (r_2353), EC 3.1.3.4, 3.1.3.81
   H2O + phosphatidate (1-16:0, 2-18:1) → phosphate + diglyceride (1-16:0, 2-18:1) + 2 H+  (vacuolar membrane)
   Genes: DPP1 [YDR284C]
   Evidence: PMID 22345606
   Note: model.S(1658,1045) curated (PR #222)

103. PA phosphatase (1-16:1, 2-16:1), vacuolar membrane (r_2354), EC 3.1.3.4, 3.1.3.81
   H2O + phosphatidate (1-16:1, 2-16:1) → phosphate + diglyceride (1-16:1, 2-16:1) + 2 H+  (vacuolar membrane)
   Genes: DPP1 [YDR284C]
   Evidence: PMID 22345606
   Note: model.S(1658,1046) curated (PR #222)

104. PA phosphatase (1-16:1, 2-18:1), vacuolar membrane (r_2355), EC 3.1.3.4, 3.1.3.81
   H2O + phosphatidate (1-16:1, 2-18:1) → phosphate + diglyceride (1-16:1, 2-18:1) + 2 H+  (vacuolar membrane)
   Genes: DPP1 [YDR284C]
   Evidence: PMID 22345606
   Note: model.S(1658,1047) curated (PR #222)

105. PA phosphatase (1-18:0, 2-16:1), vacuolar membrane (r_2356), EC 3.1.3.4, 3.1.3.81
   H2O + phosphatidate (1-18:0, 2-16:1) → phosphate + diglyceride (1-18:0, 2-16:1) + 2 H+  (vacuolar membrane)
   Genes: DPP1 [YDR284C]
   Evidence: PMID 22345606
   Note: model.S(1658,1048) curated (PR #222)

106. PA phosphatase (1-18:0, 2-18:1), vacuolar membrane (r_2357), EC 3.1.3.4, 3.1.3.81
   H2O + phosphatidate (1-18:0, 2-18:1) → phosphate + diglyceride (1-18:0, 2-18:1) + 2 H+  (vacuolar membrane)
   Genes: DPP1 [YDR284C]
   Evidence: PMID 22345606
   Note: model.S(1658,1049) curated (PR #222)

107. PA phosphatase (1-18:1, 2-16:1), vacuolar membrane (r_2358), EC 3.1.3.4, 3.1.3.81
   H2O + phosphatidate (1-18:1, 2-16:1) → phosphate + diglyceride (1-18:1, 2-16:1) + 2 H+  (vacuolar membrane)
   Genes: DPP1 [YDR284C]
   Evidence: PMID 22345606
   Note: model.S(1658,1050) curated (PR #222)

108. PA phosphatase (1-18:1, 2-18:1), vacuolar membrane (r_2359), EC 3.1.3.4, 3.1.3.81
   H2O + phosphatidate (1-18:1, 2-18:1) → phosphate + diglyceride (1-18:1, 2-18:1) + 2 H+  (vacuolar membrane)
   Genes: DPP1 [YDR284C]
   Evidence: PMID 22345606
   Note: model.S(1658,1051) curated (PR #222)

109. diacylglycerol acyltransferase (1-16:0, 2-16:1, 3-16:0), lipid particle (r_2400), EC 2.3.1.20, 2.3.1.22
   palmitoyl-CoA + diglyceride (1-16:0, 2-16:1) → CoA + triglyceride (1-16:0, 2-16:1, 3-16:0)  (lipid particle)
   Genes: DGA1 [YOR245C]
   Evidence: PMID 22345606

110. TAG lipase (1-16:0, 2-16:1, 3-16:0), lipid particle (r_3264), EC 3.1.1.-, 3.1.1.3
   triglyceride (1-16:0, 2-16:1, 3-16:0) + H2O → H+ + palmitate + diglyceride (1-16:0, 2-16:1)  (lipid particle)
   Genes: LDH1 [YBR204C] or TGL4 [YKR089C] or TGL3 [YMR313C] or TGL5 [YOR081C] or ATG15 [YCR068W]
   Evidence: PMID 22345606

111. diacylglycerol acyltransferase (1-16:0, 2-16:1, 3-16:1), lipid particle (r_2408), EC 2.3.1.20, 2.3.1.22
   palmitoleoyl-CoA(4-) + diglyceride (1-16:0, 2-16:1) → CoA + triglyceride (1-16:0, 2-16:1, 3-16:1)  (lipid particle)
   Genes: DGA1 [YOR245C]
   Evidence: PMID 22345606

112. TAG lipase (1-16:0, 2-16:1, 3-16:1), lipid particle (r_3265), EC 3.1.1.-, 3.1.1.3
   triglyceride (1-16:0, 2-16:1, 3-16:1) + H2O → H+ + palmitoleate + diglyceride (1-16:0, 2-16:1)  (lipid particle)
   Genes: LDH1 [YBR204C] or TGL4 [YKR089C] or TGL3 [YMR313C] or TGL5 [YOR081C]
   Evidence: PMID 22345606

113. diacylglycerol acyltransferase (1-16:0, 2-16:1, 3-18:0), lipid particle (r_2416), EC 2.3.1.20, 2.3.1.22
   stearoyl-CoA + diglyceride (1-16:0, 2-16:1) → CoA + triglyceride (1-16:0, 2-16:1, 3-18:0)  (lipid particle)
   Genes: DGA1 [YOR245C]
   Evidence: PMID 22345606

114. TAG lipase (1-16:0, 2-16:1, 3-18:0), lipid particle (r_3266), EC 3.1.1.-, 3.1.1.3
   triglyceride (1-16:0, 2-16:1, 3-18:0) + H2O → H+ + stearate + diglyceride (1-16:0, 2-16:1)  (lipid particle)
   Genes: LDH1 [YBR204C] or TGL4 [YKR089C] or TGL3 [YMR313C] or TGL5 [YOR081C]
   Evidence: PMID 22345606

115. diacylglycerol acyltransferase (1-16:0, 2-16:1, 3-18:1), lipid particle (r_2424), EC 2.3.1.20, 2.3.1.22
   oleoyl-CoA + diglyceride (1-16:0, 2-16:1) → CoA + triglyceride (1-16:0, 2-16:1, 3-18:1)  (lipid particle)
   Genes: DGA1 [YOR245C]
   Evidence: PMID 22345606

116. TAG lipase (1-16:0, 2-16:1, 3-18:1), lipid particle (r_3267), EC 3.1.1.-, 3.1.1.3
   triglyceride (1-16:0, 2-16:1, 3-18:1) + H2O → H+ + oleate + diglyceride (1-16:0, 2-16:1)  (lipid particle)
   Genes: LDH1 [YBR204C] or TGL4 [YKR089C] or TGL3 [YMR313C] or TGL5 [YOR081C]
   Evidence: PMID 22345606

117. diacylglycerol acyltransferase (1-16:0, 2-18:1, 3-16:0), lipid particle (r_2401), EC 2.3.1.20, 2.3.1.22
   palmitoyl-CoA + diglyceride (1-16:0, 2-18:1) → CoA + triglyceride (1-16:0, 2-18:1, 3-16:0)  (lipid particle)
   Genes: DGA1 [YOR245C]
   Evidence: PMID 22345606

118. TAG lipase (1-16:0, 2-18:1, 3-16:0), lipid particle (r_3280), EC 3.1.1.-, 3.1.1.3
   triglyceride (1-16:0, 2-18:1, 3-16:0) + H2O → H+ + palmitate + diglyceride (1-16:0, 2-18:1)  (lipid particle)
   Genes: LDH1 [YBR204C] or TGL4 [YKR089C] or TGL3 [YMR313C] or TGL5 [YOR081C]
   Evidence: PMID 22345606

119. diacylglycerol acyltransferase (1-16:0, 2-18:1, 3-16:1), lipid particle (r_2409), EC 2.3.1.20, 2.3.1.22
   palmitoleoyl-CoA(4-) + diglyceride (1-16:0, 2-18:1) → CoA + triglyceride (1-16:0, 2-18:1, 3-16:1)  (lipid particle)
   Genes: DGA1 [YOR245C]
   Evidence: PMID 22345606

120. TAG lipase (1-16:0, 2-18:1, 3-16:1), lipid particle (r_3281), EC 3.1.1.-, 3.1.1.3
   triglyceride (1-16:0, 2-18:1, 3-16:1) + H2O → H+ + palmitoleate + diglyceride (1-16:0, 2-18:1)  (lipid particle)
   Genes: LDH1 [YBR204C] or TGL4 [YKR089C] or TGL3 [YMR313C] or TGL5 [YOR081C]
   Evidence: PMID 22345606

121. diacylglycerol acyltransferase (1-16:0, 2-18:1, 3-18:0), lipid particle (r_2417), EC 2.3.1.20, 2.3.1.22
   stearoyl-CoA + diglyceride (1-16:0, 2-18:1) → CoA + triglyceride (1-16:0, 2-18:1, 3-18:0)  (lipid particle)
   Genes: DGA1 [YOR245C]
   Evidence: PMID 22345606

122. TAG lipase (1-16:0, 2-18:1, 3-18:0), lipid particle (r_3282), EC 3.1.1.-, 3.1.1.3
   triglyceride (1-16:0, 2-18:1, 3-18:0) + H2O → H+ + stearate + diglyceride (1-16:0, 2-18:1)  (lipid particle)
   Genes: LDH1 [YBR204C] or TGL4 [YKR089C] or TGL3 [YMR313C] or TGL5 [YOR081C]
   Evidence: PMID 22345606

123. diacylglycerol acyltransferase (1-16:0, 2-18:1, 3-18:1), lipid particle (r_2425), EC 2.3.1.20, 2.3.1.22
   oleoyl-CoA + diglyceride (1-16:0, 2-18:1) → CoA + triglyceride (1-16:0, 2-18:1, 3-18:1)  (lipid particle)
   Genes: DGA1 [YOR245C]
   Evidence: PMID 22345606

124. TAG lipase (1-16:0, 2-18:1, 3-18:1), lipid particle (r_3283), EC 3.1.1.-, 3.1.1.3
   triglyceride (1-16:0, 2-18:1, 3-18:1) + H2O → H+ + oleate + diglyceride (1-16:0, 2-18:1)  (lipid particle)
   Genes: LDH1 [YBR204C] or TGL4 [YKR089C] or TGL3 [YMR313C] or TGL5 [YOR081C]
   Evidence: PMID 22345606

125. diacylglycerol acyltransferase (1-16:1, 2-16:1, 3-16:0), lipid particle (r_2402), EC 2.3.1.20, 2.3.1.22
   palmitoyl-CoA + diglyceride (1-16:1, 2-16:1) → CoA + triglyceride (1-16:1, 2-16:1, 3-16:0)  (lipid particle)
   Genes: DGA1 [YOR245C]
   Evidence: PMID 22345606

126. TAG lipase (1-16:1, 2-16:1, 3-16:0), lipid particle (r_3268), EC 3.1.1.-, 3.1.1.3
   triglyceride (1-16:1, 2-16:1, 3-16:0) + H2O → H+ + palmitate + diglyceride (1-16:1, 2-16:1)  (lipid particle)
   Genes: LDH1 [YBR204C] or TGL4 [YKR089C] or TGL3 [YMR313C] or TGL5 [YOR081C]
   Evidence: PMID 22345606

127. diacylglycerol acyltransferase (1-16:1, 2-16:1, 3-16:1), lipid particle (r_2410), EC 2.3.1.20, 2.3.1.22
   palmitoleoyl-CoA(4-) + diglyceride (1-16:1, 2-16:1) → CoA + triglyceride (1-16:1, 2-16:1, 3-16:1)  (lipid particle)
   Genes: DGA1 [YOR245C]
   Evidence: PMID 22345606

128. TAG lipase (1-16:1, 2-16:1, 3-16:1), lipid particle (r_3269), EC 3.1.1.-, 3.1.1.3
   triglyceride (1-16:1, 2-16:1, 3-16:1) + H2O → H+ + palmitoleate + diglyceride (1-16:1, 2-16:1)  (lipid particle)
   Genes: LDH1 [YBR204C] or TGL4 [YKR089C] or TGL3 [YMR313C] or TGL5 [YOR081C]
   Evidence: PMID 22345606

129. diacylglycerol acyltransferase (1-16:1, 2-16:1, 3-18:0), lipid particle (r_2418), EC 2.3.1.20, 2.3.1.22
   stearoyl-CoA + diglyceride (1-16:1, 2-16:1) → CoA + triglyceride (1-16:1, 2-16:1, 3-18:0)  (lipid particle)
   Genes: DGA1 [YOR245C]
   Evidence: PMID 22345606

130. TAG lipase (1-16:1, 2-16:1, 3-18:0), lipid particle (r_3270), EC 3.1.1.-, 3.1.1.3
   triglyceride (1-16:1, 2-16:1, 3-18:0) + H2O → H+ + stearate + diglyceride (1-16:1, 2-16:1)  (lipid particle)
   Genes: LDH1 [YBR204C] or TGL4 [YKR089C] or TGL3 [YMR313C] or TGL5 [YOR081C]
   Evidence: PMID 22345606

131. diacylglycerol acyltransferase (1-16:1, 2-16:1, 3-18:1), lipid particle (r_2426), EC 2.3.1.20, 2.3.1.22
   oleoyl-CoA + diglyceride (1-16:1, 2-16:1) → CoA + triglyceride (1-16:1, 2-16:1, 3-18:1)  (lipid particle)
   Genes: DGA1 [YOR245C]
   Evidence: PMID 22345606

132. TAG lipase (1-16:1, 2-16:1, 3-18:1), lipid particle (r_3271), EC 3.1.1.-, 3.1.1.3
   triglyceride (1-16:1, 2-16:1, 3-18:1) + H2O → H+ + oleate + diglyceride (1-16:1, 2-16:1)  (lipid particle)
   Genes: LDH1 [YBR204C] or TGL4 [YKR089C] or TGL3 [YMR313C] or TGL5 [YOR081C]
   Evidence: PMID 22345606

133. diacylglycerol acyltransferase (1-16:1, 2-18:1, 3-16:0), lipid particle (r_2403), EC 2.3.1.20, 2.3.1.22
   palmitoyl-CoA + diglyceride (1-16:1, 2-18:1) → CoA + triglyceride (1-16:1, 2-18:1, 3-16:0)  (lipid particle)
   Genes: DGA1 [YOR245C]
   Evidence: PMID 22345606

134. TAG lipase (1-16:1, 2-18:1, 3-16:0), lipid particle (r_3284), EC 3.1.1.-, 3.1.1.3
   triglyceride (1-16:1, 2-18:1, 3-16:0) + H2O → H+ + palmitate + diglyceride (1-16:1, 2-18:1)  (lipid particle)
   Genes: LDH1 [YBR204C] or TGL4 [YKR089C] or TGL3 [YMR313C] or TGL5 [YOR081C]
   Evidence: PMID 22345606

135. diacylglycerol acyltransferase (1-16:1, 2-18:1, 3-16:1), lipid particle (r_2411), EC 2.3.1.20, 2.3.1.22
   palmitoleoyl-CoA(4-) + diglyceride (1-16:1, 2-18:1) → CoA + triglyceride (1-16:1, 2-18:1, 3-16:1)  (lipid particle)
   Genes: DGA1 [YOR245C]
   Evidence: PMID 22345606

136. TAG lipase (1-16:1, 2-18:1, 3-16:1), lipid particle (r_3285), EC 3.1.1.-, 3.1.1.3
   triglyceride (1-16:1, 2-18:1, 3-16:1) + H2O → H+ + palmitoleate + diglyceride (1-16:1, 2-18:1)  (lipid particle)
   Genes: LDH1 [YBR204C] or TGL4 [YKR089C] or TGL3 [YMR313C] or TGL5 [YOR081C]
   Evidence: PMID 22345606

137. diacylglycerol acyltransferase (1-16:1, 2-18:1, 3-18:0), lipid particle (r_2419), EC 2.3.1.20, 2.3.1.22
   stearoyl-CoA + diglyceride (1-16:1, 2-18:1) → CoA + triglyceride (1-16:1, 2-18:1, 3-18:0)  (lipid particle)
   Genes: DGA1 [YOR245C]
   Evidence: PMID 22345606

138. TAG lipase (1-16:1, 2-18:1, 3-18:0), lipid particle (r_3286), EC 3.1.1.-, 3.1.1.3
   triglyceride (1-16:1, 2-18:1, 3-18:0) + H2O → H+ + stearate + diglyceride (1-16:1, 2-18:1)  (lipid particle)
   Genes: LDH1 [YBR204C] or TGL4 [YKR089C] or TGL3 [YMR313C] or TGL5 [YOR081C]
   Evidence: PMID 22345606

139. diacylglycerol acyltransferase (1-16:1, 2-18:1, 3-18:1), lipid particle (r_2427), EC 2.3.1.20, 2.3.1.22
   oleoyl-CoA + diglyceride (1-16:1, 2-18:1) → CoA + triglyceride (1-16:1, 2-18:1, 3-18:1)  (lipid particle)
   Genes: DGA1 [YOR245C]
   Evidence: PMID 22345606

140. TAG lipase (1-16:1, 2-18:1, 3-18:1), lipid particle (r_3287), EC 3.1.1.-, 3.1.1.3
   triglyceride (1-16:1, 2-18:1, 3-18:1) + H2O → H+ + oleate + diglyceride (1-16:1, 2-18:1)  (lipid particle)
   Genes: LDH1 [YBR204C] or TGL4 [YKR089C] or TGL3 [YMR313C] or TGL5 [YOR081C]
   Evidence: PMID 22345606

141. diacylglycerol acyltransferase (1-18:0, 2-16:1, 3-16:0), lipid particle (r_2404), EC 2.3.1.20, 2.3.1.22
   palmitoyl-CoA + diglyceride (1-18:0, 2-16:1) → CoA + triglyceride (1-18:0, 2-16:1, 3-16:0)  (lipid particle)
   Genes: DGA1 [YOR245C]
   Evidence: PMID 22345606

142. TAG lipase (1-18:0, 2-16:1, 3-16:0), lipid particle (r_3272), EC 3.1.1.-, 3.1.1.3
   triglyceride (1-18:0, 2-16:1, 3-16:0) + H2O → H+ + palmitate + diglyceride (1-18:0, 2-16:1)  (lipid particle)
   Genes: LDH1 [YBR204C] or TGL4 [YKR089C] or TGL3 [YMR313C] or TGL5 [YOR081C]
   Evidence: PMID 22345606

143. diacylglycerol acyltransferase (1-18:0, 2-16:1, 3-16:1), lipid particle (r_2412), EC 2.3.1.20, 2.3.1.22
   palmitoleoyl-CoA(4-) + diglyceride (1-18:0, 2-16:1) → CoA + triglyceride (1-18:0, 2-16:1, 3-16:1)  (lipid particle)
   Genes: DGA1 [YOR245C]
   Evidence: PMID 22345606

144. TAG lipase (1-18:0, 2-16:1, 3-16:1), lipid particle (r_3273), EC 3.1.1.-, 3.1.1.3
   triglyceride (1-18:0, 2-16:1, 3-16:1) + H2O → H+ + palmitoleate + diglyceride (1-18:0, 2-16:1)  (lipid particle)
   Genes: LDH1 [YBR204C] or TGL4 [YKR089C] or TGL3 [YMR313C] or TGL5 [YOR081C]
   Evidence: PMID 22345606

145. diacylglycerol acyltransferase (1-18:0, 2-16:1, 3-18:0), lipid particle (r_2420), EC 2.3.1.20, 2.3.1.22
   stearoyl-CoA + diglyceride (1-18:0, 2-16:1) → CoA + triglyceride (1-18:0, 2-16:1, 3-18:0)  (lipid particle)
   Genes: DGA1 [YOR245C]
   Evidence: PMID 22345606

146. TAG lipase (1-18:0, 2-16:1, 3-18:0), lipid particle (r_3274), EC 3.1.1.-, 3.1.1.3
   triglyceride (1-18:0, 2-16:1, 3-18:0) + H2O → H+ + stearate + diglyceride (1-18:0, 2-16:1)  (lipid particle)
   Genes: LDH1 [YBR204C] or TGL4 [YKR089C] or TGL3 [YMR313C] or TGL5 [YOR081C]
   Evidence: PMID 22345606

147. diacylglycerol acyltransferase (1-18:0, 2-16:1, 3-18:1), lipid particle (r_2428), EC 2.3.1.20, 2.3.1.22
   oleoyl-CoA + diglyceride (1-18:0, 2-16:1) → CoA + triglyceride (1-18:0, 2-16:1, 3-18:1)  (lipid particle)
   Genes: DGA1 [YOR245C]
   Evidence: PMID 22345606

148. TAG lipase (1-18:0, 2-16:1, 3-18:1), lipid particle (r_3275), EC 3.1.1.-, 3.1.1.3
   triglyceride (1-18:0, 2-16:1, 3-18:1) + H2O → H+ + oleate + diglyceride (1-18:0, 2-16:1)  (lipid particle)
   Genes: LDH1 [YBR204C] or TGL4 [YKR089C] or TGL3 [YMR313C] or TGL5 [YOR081C]
   Evidence: PMID 22345606

149. diacylglycerol acyltransferase (1-18:0, 2-18:1, 3-16:0), lipid particle (r_2405), EC 2.3.1.20, 2.3.1.22
   palmitoyl-CoA + diglyceride (1-18:0, 2-18:1) → CoA + triglyceride (1-18:0, 2-18:1, 3-16:0)  (lipid particle)
   Genes: DGA1 [YOR245C]
   Evidence: PMID 22345606

150. TAG lipase (1-18:0, 2-18:1, 3-16:0), lipid particle (r_3288), EC 3.1.1.-, 3.1.1.3
   triglyceride (1-18:0, 2-18:1, 3-16:0) + H2O → H+ + palmitate + diglyceride (1-18:0, 2-18:1)  (lipid particle)
   Genes: LDH1 [YBR204C] or TGL4 [YKR089C] or TGL3 [YMR313C] or TGL5 [YOR081C]
   Evidence: PMID 22345606

151. diacylglycerol acyltransferase (1-18:0, 2-18:1, 3-16:1), lipid particle (r_2413), EC 2.3.1.20, 2.3.1.22
   palmitoleoyl-CoA(4-) + diglyceride (1-18:0, 2-18:1) → CoA + triglyceride (1-18:0, 2-18:1, 3-16:1)  (lipid particle)
   Genes: DGA1 [YOR245C]
   Evidence: PMID 22345606

152. TAG lipase (1-18:0, 2-18:1, 3-16:1), lipid particle (r_3289), EC 3.1.1.-, 3.1.1.3
   triglyceride (1-18:0, 2-18:1, 3-16:1) + H2O → H+ + palmitoleate + diglyceride (1-18:0, 2-18:1)  (lipid particle)
   Genes: LDH1 [YBR204C] or TGL4 [YKR089C] or TGL3 [YMR313C] or TGL5 [YOR081C]
   Evidence: PMID 22345606

153. diacylglycerol acyltransferase (1-18:0, 2-18:1, 3-18:0), lipid particle (r_2421), EC 2.3.1.20, 2.3.1.22
   stearoyl-CoA + diglyceride (1-18:0, 2-18:1) → CoA + triglyceride (1-18:0, 2-18:1, 3-18:0)  (lipid particle)
   Genes: DGA1 [YOR245C]
   Evidence: PMID 22345606

154. TAG lipase (1-18:0, 2-18:1, 3-18:0), lipid particle (r_3290), EC 3.1.1.-, 3.1.1.3
   triglyceride (1-18:0, 2-18:1, 3-18:0) + H2O → H+ + stearate + diglyceride (1-18:0, 2-18:1)  (lipid particle)
   Genes: LDH1 [YBR204C] or TGL4 [YKR089C] or TGL3 [YMR313C] or TGL5 [YOR081C]
   Evidence: PMID 22345606

155. diacylglycerol acyltransferase (1-18:0, 2-18:1, 3-18:1), lipid particle (r_2429), EC 2.3.1.20, 2.3.1.22
   oleoyl-CoA + diglyceride (1-18:0, 2-18:1) → CoA + triglyceride (1-18:0, 2-18:1, 3-18:1)  (lipid particle)
   Genes: DGA1 [YOR245C]
   Evidence: PMID 22345606

156. TAG lipase (1-18:0, 2-18:1, 3-18:1), lipid particle (r_3291), EC 3.1.1.-, 3.1.1.3
   triglyceride (1-18:0, 2-18:1, 3-18:1) + H2O → H+ + oleate + diglyceride (1-18:0, 2-18:1)  (lipid particle)
   Genes: LDH1 [YBR204C] or TGL4 [YKR089C] or TGL3 [YMR313C] or TGL5 [YOR081C]
   Evidence: PMID 22345606

157. diacylglycerol acyltransferase (1-18:1, 2-16:1, 3-16:0), lipid particle (r_2406), EC 2.3.1.20, 2.3.1.22
   palmitoyl-CoA + diglyceride (1-18:1, 2-16:1) → CoA + triglyceride (1-18:1, 2-16:1, 3-16:0)  (lipid particle)
   Genes: DGA1 [YOR245C]
   Evidence: PMID 22345606

158. TAG lipase (1-18:1, 2-16:1, 3-16:0), lipid particle (r_3276), EC 3.1.1.-, 3.1.1.3
   triglyceride (1-18:1, 2-16:1, 3-16:0) + H2O → H+ + palmitate + diglyceride (1-18:1, 2-16:1)  (lipid particle)
   Genes: LDH1 [YBR204C] or TGL4 [YKR089C] or TGL3 [YMR313C] or TGL5 [YOR081C]
   Evidence: PMID 22345606

159. diacylglycerol acyltransferase (1-18:1, 2-16:1, 3-16:1), lipid particle (r_2414), EC 2.3.1.20, 2.3.1.22
   palmitoleoyl-CoA(4-) + diglyceride (1-18:1, 2-16:1) → CoA + triglyceride (1-18:1, 2-16:1, 3-16:1)  (lipid particle)
   Genes: DGA1 [YOR245C]
   Evidence: PMID 22345606

160. TAG lipase (1-18:1, 2-16:1, 3-16:1), lipid particle (r_3277), EC 3.1.1.-, 3.1.1.3
   triglyceride (1-18:1, 2-16:1, 3-16:1) + H2O → H+ + palmitoleate + diglyceride (1-18:1, 2-16:1)  (lipid particle)
   Genes: LDH1 [YBR204C] or TGL4 [YKR089C] or TGL3 [YMR313C] or TGL5 [YOR081C]
   Evidence: PMID 22345606

161. diacylglycerol acyltransferase (1-18:1, 2-16:1, 3-18:0), lipid particle (r_2422), EC 2.3.1.20, 2.3.1.22
   stearoyl-CoA + diglyceride (1-18:1, 2-16:1) → CoA + triglyceride (1-18:1, 2-16:1, 3-18:0)  (lipid particle)
   Genes: DGA1 [YOR245C]
   Evidence: PMID 22345606

162. TAG lipase (1-18:1, 2-16:1, 3-18:0), lipid particle (r_3278), EC 3.1.1.-, 3.1.1.3
   triglyceride (1-18:1, 2-16:1, 3-18:0) + H2O → H+ + stearate + diglyceride (1-18:1, 2-16:1)  (lipid particle)
   Genes: LDH1 [YBR204C] or TGL4 [YKR089C] or TGL3 [YMR313C] or TGL5 [YOR081C]
   Evidence: PMID 22345606

163. diacylglycerol acyltransferase (1-18:1, 2-16:1, 3-18:1), lipid particle (r_2430), EC 2.3.1.20, 2.3.1.22
   oleoyl-CoA + diglyceride (1-18:1, 2-16:1) → CoA + triglyceride (1-18:1, 2-16:1, 3-18:1)  (lipid particle)
   Genes: DGA1 [YOR245C]
   Evidence: PMID 22345606

164. TAG lipase (1-18:1, 2-16:1, 3-18:1), lipid particle (r_3279), EC 3.1.1.-, 3.1.1.3
   triglyceride (1-18:1, 2-16:1, 3-18:1) + H2O → H+ + oleate + diglyceride (1-18:1, 2-16:1)  (lipid particle)
   Genes: LDH1 [YBR204C] or TGL4 [YKR089C] or TGL3 [YMR313C] or TGL5 [YOR081C]
   Evidence: PMID 22345606

165. diacylglycerol acyltransferase (1-18:1, 2-18:1, 3-16:0), lipid particle (r_2407), EC 2.3.1.20, 2.3.1.22
   palmitoyl-CoA + diglyceride (1-18:1, 2-18:1) → CoA + triglyceride (1-18:1, 2-18:1, 3-16:0)  (lipid particle)
   Genes: DGA1 [YOR245C]
   Evidence: PMID 22345606

166. TAG lipase (1-18:1, 2-18:1, 3-16:0), lipid particle (r_3292), EC 3.1.1.-, 3.1.1.3
   triglyceride (1-18:1, 2-18:1, 3-16:0) + H2O → H+ + palmitate + diglyceride (1-18:1, 2-18:1)  (lipid particle)
   Genes: LDH1 [YBR204C] or TGL4 [YKR089C] or TGL3 [YMR313C] or TGL5 [YOR081C]
   Evidence: PMID 22345606

167. diacylglycerol acyltransferase (1-18:1, 2-18:1, 3-16:1), lipid particle (r_2415), EC 2.3.1.20, 2.3.1.22
   palmitoleoyl-CoA(4-) + diglyceride (1-18:1, 2-18:1) → CoA + triglyceride (1-18:1, 2-18:1, 3-16:1)  (lipid particle)
   Genes: DGA1 [YOR245C]
   Evidence: PMID 22345606

168. TAG lipase (1-18:1, 2-18:1, 3-16:1), lipid particle (r_3293), EC 3.1.1.-, 3.1.1.3
   triglyceride (1-18:1, 2-18:1, 3-16:1) + H2O → H+ + palmitoleate + diglyceride (1-18:1, 2-18:1)  (lipid particle)
   Genes: LDH1 [YBR204C] or TGL4 [YKR089C] or TGL3 [YMR313C] or TGL5 [YOR081C]
   Evidence: PMID 22345606

169. diacylglycerol acyltransferase (1-18:1, 2-18:1, 3-18:0), lipid particle (r_2423), EC 2.3.1.20, 2.3.1.22
   stearoyl-CoA + diglyceride (1-18:1, 2-18:1) → CoA + triglyceride (1-18:1, 2-18:1, 3-18:0)  (lipid particle)
   Genes: DGA1 [YOR245C]
   Evidence: PMID 22345606

170. TAG lipase (1-18:1, 2-18:1, 3-18:0), lipid particle (r_3294), EC 3.1.1.-, 3.1.1.3
   triglyceride (1-18:1, 2-18:1, 3-18:0) + H2O → H+ + stearate + diglyceride (1-18:1, 2-18:1)  (lipid particle)
   Genes: LDH1 [YBR204C] or TGL4 [YKR089C] or TGL3 [YMR313C] or TGL5 [YOR081C]
   Evidence: PMID 22345606

171. diacylglycerol acyltransferase (1-18:1, 2-18:1, 3-18:1), lipid particle (r_2431), EC 2.3.1.20, 2.3.1.22
   oleoyl-CoA + diglyceride (1-18:1, 2-18:1) → CoA + triglyceride (1-18:1, 2-18:1, 3-18:1)  (lipid particle)
   Genes: DGA1 [YOR245C]
   Evidence: PMID 22345606

172. TAG lipase (1-18:1, 2-18:1, 3-18:1), lipid particle (r_3295), EC 3.1.1.-, 3.1.1.3
   triglyceride (1-18:1, 2-18:1, 3-18:1) + H2O → H+ + oleate + diglyceride (1-18:1, 2-18:1)  (lipid particle)
   Genes: LDH1 [YBR204C] or TGL4 [YKR089C] or TGL3 [YMR313C] or TGL5 [YOR081C]
   Evidence: PMID 22345606

173. DGPP phosphatase (1-16:0, 2-16:1), vacuolar membrane (r_3224), EC 3.1.3.4, 3.1.3.81
   H2O + 1,2-diacylglycerol 3-diphosphate (1-16:0, 2-16:1) → phosphatidate (1-16:0, 2-16:1) + phosphate + 2 H+  (vacuolar membrane)
   Genes: DPP1 [YDR284C]
   Evidence: PMID 22345606
   Note: model.S(1658,1898) curated (PR #222)

174. PA kinase (1-16:0, 2-16:1), vacuolar membrane (r_3340)
   phosphatidate (1-16:0, 2-16:1) + H+ + ATP ⇌ ADP + 1,2-diacylglycerol 3-diphosphate (1-16:0, 2-16:1)  (vacuolar membrane)
   Note: model.S(1658,2942) curated (PR #222)

175. DGPP phosphatase (1-16:1, 2-16:1), vacuolar membrane (r_3225), EC 3.1.3.4, 3.1.3.81
   H2O + 1,2-diacylglycerol 3-diphosphate (1-16:1, 2-16:1) → phosphate + phosphatidate (1-16:1, 2-16:1) + 2 H+  (vacuolar membrane)
   Genes: DPP1 [YDR284C]
   Evidence: PMID 22345606
   Note: model.S(1658,1899) curated (PR #222)

176. PA kinase (1-16:1, 2-16:1), vacuolar membrane (r_3341)
   phosphatidate (1-16:1, 2-16:1) + H+ + ATP ⇌ ADP + 1,2-diacylglycerol 3-diphosphate (1-16:1, 2-16:1)  (vacuolar membrane)
   Note: model.S(1658,2943) curated (PR #222)

177. DGPP phosphatase (1-18:0, 2-16:1), vacuolar membrane (r_3226), EC 3.1.3.4, 3.1.3.81
   H2O + 1,2-diacylglycerol 3-diphosphate (1-18:0, 2-16:1) → phosphate + phosphatidate (1-18:0, 2-16:1) + 2 H+  (vacuolar membrane)
   Genes: DPP1 [YDR284C]
   Evidence: PMID 22345606
   Note: model.S(1658,1900) curated (PR #222)

178. PA kinase (1-18:0, 2-16:1), vacuolar membrane (r_3342)
   phosphatidate (1-18:0, 2-16:1) + H+ + ATP ⇌ ADP + 1,2-diacylglycerol 3-diphosphate (1-18:0, 2-16:1)  (vacuolar membrane)
   Note: model.S(1658,2944) curated (PR #222)

179. DGPP phosphatase (1-18:1, 2-16:1), vacuolar membrane (r_3227), EC 3.1.3.4, 3.1.3.81
   H2O + 1,2-diacylglycerol 3-diphosphate (1-18:1, 2-16:1) → phosphate + phosphatidate (1-18:1, 2-16:1) + 2 H+  (vacuolar membrane)
   Genes: DPP1 [YDR284C]
   Evidence: PMID 22345606
   Note: model.S(1658,1901) curated (PR #222)

180. PA kinase (1-18:1, 2-16:1), vacuolar membrane (r_3343)
   phosphatidate (1-18:1, 2-16:1) + H+ + ATP ⇌ ADP + 1,2-diacylglycerol 3-diphosphate (1-18:1, 2-16:1)  (vacuolar membrane)
   Note: model.S(1658,2945) curated (PR #222)

181. DGPP phosphatase (1-16:0, 2-18:1), vacuolar membrane (r_3228), EC 3.1.3.4, 3.1.3.81
   H2O + 1,2-diacylglycerol 3-diphosphate (1-16:0, 2-18:1) → phosphate + phosphatidate (1-16:0, 2-18:1) + 2 H+  (vacuolar membrane)
   Genes: DPP1 [YDR284C]
   Evidence: PMID 22345606
   Note: model.S(1658,1902) curated (PR #222)

182. PA kinase (1-16:0, 2-18:1), vacuolar membrane (r_3344)
   phosphatidate (1-16:0, 2-18:1) + H+ + ATP ⇌ ADP + 1,2-diacylglycerol 3-diphosphate (1-16:0, 2-18:1)  (vacuolar membrane)
   Note: model.S(1658,2946) curated (PR #222)

183. DGPP phosphatase (1-16:1, 2-18:1), vacuolar membrane (r_3229), EC 3.1.3.4, 3.1.3.81
   H2O + 1,2-diacylglycerol 3-diphosphate (1-16:1, 2-18:1) → phosphate + phosphatidate (1-16:1, 2-18:1) + 2 H+  (vacuolar membrane)
   Genes: DPP1 [YDR284C]
   Evidence: PMID 22345606
   Note: model.S(1658,1903) curated (PR #222)

184. PA kinase (1-16:1, 2-18:1), vacuolar membrane (r_3345)
   phosphatidate (1-16:1, 2-18:1) + H+ + ATP ⇌ ADP + 1,2-diacylglycerol 3-diphosphate (1-16:1, 2-18:1)  (vacuolar membrane)
   Note: model.S(1658,2947) curated (PR #222)

185. DGPP phosphatase (1-18:0, 2-18:1), vacuolar membrane (r_3230), EC 3.1.3.4, 3.1.3.81
   H2O + 1,2-diacylglycerol 3-diphosphate (1-18:0, 2-18:1) → phosphate + phosphatidate (1-18:0, 2-18:1) + 2 H+  (vacuolar membrane)
   Genes: DPP1 [YDR284C]
   Evidence: PMID 22345606
   Note: model.S(1658,1904) curated (PR #222)

186. PA kinase (1-18:0, 2-18:1), vacuolar membrane (r_3346)
   phosphatidate (1-18:0, 2-18:1) + H+ + ATP ⇌ ADP + 1,2-diacylglycerol 3-diphosphate (1-18:0, 2-18:1)  (vacuolar membrane)
   Note: model.S(1658,2948) curated (PR #222)

187. DGPP phosphatase (1-18:1, 2-18:1), vacuolar membrane (r_3231), EC 3.1.3.4, 3.1.3.81
   H2O + 1,2-diacylglycerol 3-diphosphate (1-18:1, 2-18:1) → phosphate + phosphatidate (1-18:1, 2-18:1) + 2 H+  (vacuolar membrane)
   Genes: DPP1 [YDR284C]
   Evidence: PMID 22345606
   Note: model.S(1658,1905) curated (PR #222)

188. PA kinase (1-18:1, 2-18:1), vacuolar membrane (r_3347)
   phosphatidate (1-18:1, 2-18:1) + H+ + ATP ⇌ ADP + 1,2-diacylglycerol 3-diphosphate (1-18:1, 2-18:1)  (vacuolar membrane)
   Note: model.S(1658,2949) curated (PR #222)